De Novo Triacylglycerol Biosynthesis TG(22:0/12:0/18:0) (SMP0026490, PW027365)

Organism: Homo sapiens
Category: Metabolite Pathway / Metabolic

Summary:
A triglyceride (TG, triacylglycerol, TAG, or triacylglyceride) is an ester derived from glycerol and three fatty acids. Triglycerides are the main constituents of body fat in humans and other animals, as well as vegetable fat. They are also present in the blood to enable the bidirectional transference of adipose fat and blood glucose from the liver, and are a major component of human skin oils. (Wikipedia) De novo biosynthesis of triglycerides is also known as the phosphatidic acid pathway, and it is mainly associated with the liver and adipose tissue. All membrane-localized enzymes are coloured dark green in the image. First, dihydroxyacetone phosphate (or glycerone phosphate) from glycolysis is used by the cytosolic enzyme glycerol-3-phosphate dehydrogenase [NAD(+)] to synthesize sn-glycerol 3-phosphate. Second, the mitochondrial outer membrane enzyme glycerol-3-phosphate acyltransferase esterifies an acyl-group to the sn-1 position of sn-glycerol 3-phosphate to form 1-acyl-sn-glycerol 3-phosphate (lysophosphatidic acid or LPA). The next three steps are localized to the endoplasmic reticulum membrane. The enzyme 1-acyl-sn-glycerol-3-phosphate acyltransferase converts LPA into phosphatidic acid (1,2-diacyl-sn-glycerol 3-phosphate) by esterifying an acyl-group to the sn-2 position of the glycerol backbone. Next, magnesium-dependent phosphatidate phosphatase catalyzes the conversion of phosphatidic acid into diacylglycerol. Last, the enzyme diacylglycerol O-acyltransferase synthesizes triacylglycerol from diacylglycerol and a fatty acyl-CoA.

Reactions and transport:
1. NADH + Dihydroxyacetone phosphate + Hydrogen Ion => NAD + Glycerol 3-phosphate; enzyme: Glycerol-3-phosphate dehydrogenase [NAD(+)], cytoplasmic (GPD1)
2. Docosanoyl-CoA + Glycerol 3-phosphate => Coenzyme A + LPA(22:0/0:0); enzyme: Glycerol-3-phosphate acyltransferase 1, mitochondrial (GPAM)
3. Lauroyl-CoA + LPA(22:0/0:0) => Coenzyme A + PA(22:0/12:0); enzyme: 1-acyl-sn-glycerol-3-phosphate acyltransferase alpha (AGPAT1)
4. Water + PA(22:0/12:0) => DG(22:0/12:0/0:0) + Phosphate; enzyme: Phosphatidate phosphatase LPIN1 (LPIN1)
5. DG(22:0/12:0/0:0) + Stearoyl-CoA => Coenzyme A + TG(22:0/12:0/18:0); enzyme: Diacylglycerol O-acyltransferase 1 (DGAT1)

Linked pathways:
Glycolysis via Dihydroxyacetone phosphate

Proteins:
Glycerol-3-phosphate acyltransferase 1, mitochondrial (GPAM, Q9HCL2); Glycerol-3-phosphate dehydrogenase [NAD(+)], cytoplasmic (GPD1, P21695); 1-acyl-sn-glycerol-3-phosphate acyltransferase alpha (AGPAT1, Q99943); Diacylglycerol O-acyltransferase 1 (DGAT1, O75907); Phosphatidate phosphatase LPIN1 (LPIN1, Q14693)

Metabolites:
Coenzyme A; DG(22:0/12:0/0:0); Dihydroxyacetone phosphate; Docosanoyl-CoA; Glycerol 3-phosphate; Hydrogen Ion; LPA(22:0/0:0); Lauroyl-CoA; NAD; NADH; PA(22:0/12:0); Phosphate; Stearoyl-CoA; TG(22:0/12:0/18:0); Water

References:
PMID 18238778, PMID 21873652, PMID 16214399, PMID 8944226, PMID 24549054, PMID 7772607, PMID 14702039, PMID 17974005